Reactions with no subsystem in uncultured Bacteroides sp. (part 2 of 2)
Subsystem of 162156.0 (lanl/friendlyNets), a genome-scale metabolic model of uncultured Bacteroides sp.. It holds 272 reactions and 266 genes.

135. FACOAL170(anteiso) (rxn05251_c0), EC 6.2.1.3
   fa12 + ATP + CoA → fa12coa + PPi + AMP  (cytosol)
   Genes: SCJ78799.1 or SCJ08273.1 or SCJ86757.1 or SCJ79759.1 or SCJ06820.1 or SCI47848.1 or SCJ01180.1

136. Protein biosynthesis (rxn13782_c0)
   → Protein biosynthesis  (cytosol)
   Genes: SCJ90997.1 or SCJ57005.1 or SCJ56904.1 or (SCI81187.1 and SCJ84731.1 and SCK02202.1 and SCJ79849.1 and SCI16896.1 and SCJ56946.1 and SCJ56531.1 and SCJ62676.1 and SCJ56058.1 and SCJ56131.1 and SCJ93949.1 and SCJ57232.1 and SCJ56221.1 and SCJ93370.1 and SCJ93384.1 and SCJ55858.1 and SCJ93953.1 and SCJ96775.1 and SCJ56401.1 and SCJ94221.1 and SCJ93375.1 and SCJ56501.1 and SCJ56655.1 and SCJ93959.1 and SCJ56627.1 and SCI99531.1 and SCI33079.1 and SCJ78273.1 and SCJ56311.1 and SCI43318.1 and SCJ79824.1 and SCJ94025.1 and SCJ56561.1 and SCJ56252.1 and SCJ88216.1 and SCJ56019.1 and SCK02899.1 and SCJ56594.1 and SCI27820.1 and SCJ86879.1 and SCJ32691.1 and SCJ56431.1 and SCI70510.1 and SCI49223.1 and SCJ56343.1 and SCJ99283.1 and SCJ56981.1 and SCJ56165.1 and SCJ93967.1 and SCJ56194.1 and SCJ79874.1 and SCJ55889.1 and SCJ56726.1 and SCJ97860.1 and SCJ78738.1 and SCJ56100.1 and SCJ55735.1 and SCJ55795.1 and SCJ57345.1 and SCJ00694.1 and SCJ86869.1 and SCJ56762.1 and SCI86023.1 and SCJ55829.1 and SCJ56474.1 and SCJ62705.1 and SCJ56370.1 and SCJ62643.1 and SCJ56277.1) or SCJ74869.1

137. 14-methyl-3-oxo-pentadecanoyl-ACP:NADP+ oxidoreductase (rxn05430_c0), EC 1.1.1.0
   14-methyl-3-oxo-pentadecanoyl-ACP + NADPH + H+ ⇌ 14-methyl-3-hydroxy-pentadecanoyl-ACP + NADP  (cytosol)
   Genes: SCJ96260.1

138. polyphosphate kinase (rxn09176_c0), EC 2.7.4.1
   ATP + Phosphate ⇌ ADP + PPi  (cytosol)
   Genes: SCI77211.1

139. dTDP-6-deoxy-L-mannose:NADP+ 4-oxidoreductase (rxn03269_c0), EC 1.1.1.133
   GDP-L-rhamnose + NADP ⇌ GDP-4-oxo-L-rhamnose + NADPH + H+  (cytosol)
   Genes: SCJ98962.1 or SCI83524.1

140. 6-methyl-3-oxo-octanoyl-ACP:NADP+ oxidoreductase (rxn05364_c0), EC 1.1.1.0
   6-methyl-3-oxo-octanoyl-ACP + NADPH + H+ ⇌ 6-methyl-3-hydroxy-octanoyl-ACP + NADP  (cytosol)
   Genes: SCJ96260.1

141. aldehyde dehydrogenase (glyoxylate, NAD) (rxn05734_c0)
   H2O + NAD + Glyoxalate ⇌ Oxalate + NADH + 2 H+  (cytosol)
   Genes: SCI89344.1 or SCI50540.1

142. phosphatidylglycerol phosphate phosphatase (n-C14:1) (rxn09103_c0), EC 3.1.3.27
   Phosphatidylglycerophosphate ditetradec-7-enoyl + H2O → Phosphatidylglycerol ditetradec-7-enoyl + Phosphate + H+  (cytosol)
   Genes: SCJ15136.1

143. isoheptadecanoyl-Phosphatidylglycerophosphate phosphohydrolase (rxn10265_c0), EC 3.1.3.27
   Diisoheptadecanoylphosphatidylglycerophosphate + H2O → Diisoheptadecanoylphosphatidylglycerol + Phosphate + H+  (cytosol)
   Genes: SCJ15136.1

144. N-Acetyl-D-glucosamine(anhydrous)N-Acetylmuramyl-tripeptide amidase (rxn08073_c0)
   N-Acetyl-D-glucosamine(anhydrous)N-Acetylmuramyl-tripeptide + H2O ⇌ L-alanine-D-glutamate-meso-2,6-diaminoheptanedioate + N-Acetyl-D-glucosamine(anhydrous)N-Acetylmuramic acid  (cytosol)
   Genes: SCK02452.1 or SCJ68962.1 or SCJ89868.1 or SCJ84549.1

145. anhydrous-N-Acetylmuramyl-tripeptide amidase (rxn08123_c0)
   1,6-anhydrous-N-Acetylmuramyl-tripeptide + H2O ⇌ L-alanine-D-glutamate-meso-2,6-diaminoheptanedioate + 1,6-anhydrous-N-Acetylmuramate  (cytosol)
   Genes: SCK02452.1 or SCJ68962.1 or SCJ89868.1 or SCJ84549.1

146. 1,6-anhydrous-N-Acetylmuramate kinase (rxn08136_c0)
   1,6-anhydrous-N-Acetylmuramate + H2O + ATP → MurNAc 6-phosphate + ADP  (cytosol)
   Genes: SCJ84791.1

147. anhydrous-N-Acetylmuramyl-tetrapeptide amidase (rxn08124_c0)
   1,6-anhydrous-N-Acetylmuramyl-tetrapeptide + H2O ⇌ L-alanine-D-glutamate-meso-2,6-diaminoheptanedioate-D-alanine + 1,6-anhydrous-N-Acetylmuramate  (cytosol)
   Genes: SCK02452.1 or SCJ68962.1 or SCJ89868.1 or SCJ84549.1

148. N-Acetyl-D-glucosamine(anhydrous)N-Acetylmuramyl-tetrapeptide amidase (rxn08076_c0)
   N-Acetyl-D-glucosamine(anhydrous)N-Acetylmuramyl-tetrapeptide + H2O ⇌ L-alanine-D-glutamate-meso-2,6-diaminoheptanedioate-D-alanine + N-Acetyl-D-glucosamine(anhydrous)N-Acetylmuramic acid  (cytosol)
   Genes: SCK02452.1 or SCJ68962.1 or SCJ89868.1 or SCJ84549.1

149. 12-methyl-3-oxo-tetra-decanoyl-ACP:NADP+ oxidoreductase (rxn05376_c0), EC 1.1.1.0
   12-methyl-3-oxo-tetra-decanoyl-ACP + NADPH + H+ ⇌ 12-methyl-3-hydroxy-tetra-decanoyl-ACP + NADP  (cytosol)
   Genes: SCJ96260.1

150. isohexadecanoyl-Diacylglycerol kinase (rxn10258_c0), EC 2.7.1.107
   1,2-Diisohexadecanoyl-sn-glycerol + ATP → ADP + 1,2-diisohexadecanoyl-sn-glycerol 3-phosphate  (cytosol)
   Genes: SCJ66041.1

151. isohexadecanoyl-phosphatidate cytidylyltransferase (rxn10225_c0), EC 2.7.7.41
   1,2-diisohexadecanoyl-sn-glycerol 3-phosphate + CTP → PPi + H+ + CDP-1,2-diisohexadecanoylglycerol  (cytosol)
   Genes: SCJ31021.1

152. diacylglycerol kinase (n-C18:0) (rxn08299_c0), EC 2.7.1.107
   1,2-Diacyl-sn-glycerol dioctadecanoyl + ATP → ADP + 1,2-dioctadecanoyl-sn-glycerol 3-phosphate  (cytosol)
   Genes: SCJ66041.1

153. CDP-diacylglycerol synthetase (n-C18:0) (rxn08311_c0), EC 2.7.7.41
   1,2-dioctadecanoyl-sn-glycerol 3-phosphate + CTP → CDP-1,2-dioctadecanoylglycerol + PPi + H+  (cytosol)
   Genes: SCJ31021.1

154. 14-methyl-3-oxo-hexa-decanoyl-ACP:NADP+ oxidoreductase (rxn05380_c0), EC 1.1.1.0
   14-methyl-3-oxo-hexa-decanoyl-ACP + NADPH + H+ ⇌ NADP + 14-methyl-3-hydroxy-hexa-decanoyl-ACP  (cytosol)
   Genes: SCJ96260.1

155. 14-methyl-3-hydroxy-hexa-decanoyl-ACP hydro-lyase (rxn05381_c0), EC 4.2.1.0
   14-methyl-3-hydroxy-hexa-decanoyl-ACP ⇌ 14-methyl-trans-hexa-dec-2-enoyl-ACP + H2O  (cytosol)
   Genes: SCJ95680.1

156. 14-methyl-trans-hexa-dec-2-enoyl-ACP:NAD+ oxidoreductase (A-specific) (rxn05438_c0), EC 1.3.1.0
   NADH + H+ + 14-methyl-trans-hexa-dec-2-enoyl-ACP → 14-methyl-hexa-decanoyl-ACP + NAD  (cytosol)
   Genes: SCJ96009.1

157. Adenosine 3',5'-bisphosphate 3'-phosphohydrolase (rxn00137_c0), EC 3.1.3.7
   Adenosine 3-5-bisphosphate + H2O → Phosphate + AMP  (cytosol)
   Genes: SCJ22874.1

158. NADH:hydrogen-peroxide oxidoreductase (rxn00066_c0), EC 1.11.1.1
   NADH + H2O2 + H+ → 2 H2O + NAD  (cytosol)
   Genes: SCI20540.1 or SCI20504.1

159. fatty-acid--CoA ligase (hexadecenoate), peroxisomal (rxn09450_c0)
   ATP + CoA + hexadecenoate → Hexadecenoyl-CoA + PPi + AMP  (cytosol)
   Genes: SCJ78799.1 or SCJ08273.1 or SCJ86757.1 or SCJ79759.1 or SCJ06820.1 or SCI47848.1 or SCJ01180.1

160. 1-Deoxy-D-xylulose kinase (rxn08380_c0), EC 2.7.1.-
   1-Deoxy-D-xylulose + ATP → ADP + H+ + 1-deoxy-D-xylulose5-phosphate  (cytosol)
   Genes: SCJ88447.1

161. 11-methyl-3-oxo-dodecanoyl-ACP:NADP+ oxidoreductase (rxn05397_c0), EC 1.1.1.0
   11-methyl-3-oxo-dodecanoyl-ACP + NADPH + H+ ⇌ NADP + 11-methyl-3-hydroxy-dodecanoyl-ACP  (cytosol)
   Genes: SCJ96260.1

162. 11-methyl-3-hydroxy-dodecanoyl-ACP hydro-lyase (rxn05398_c0), EC 4.2.1.0
   11-methyl-3-hydroxy-dodecanoyl-ACP ⇌ 11-methyl-trans-dodec-2-enoyl-ACP + H2O  (cytosol)
   Genes: SCJ95680.1

163. 11-methyl-trans-dodec-2-enoyl-ACP:NAD+ oxidoreductase (A-specific) (rxn05442_c0), EC 1.3.1.0
   NADH + H+ + 11-methyl-trans-dodec-2-enoyl-ACP → 11-methyl-dodecanoyl-ACP + NAD  (cytosol)
   Genes: SCJ96009.1

164. 15-methyl-3-oxo-hexa-decanoyl-ACP:NADP+ oxidoreductase (rxn05405_c0), EC 1.1.1.0
   15-methyl-3-oxo-hexa-decanoyl-ACP + NADPH + H+ ⇌ NADP + 15-methyl-3-hydroxy-hexa-decanoyl-ACP  (cytosol)
   Genes: SCJ96260.1

165. 15-methyl-3-hydroxy-hexa-decanoyl-ACP hydro-lyase (rxn05406_c0), EC 4.2.1.0
   15-methyl-3-hydroxy-hexa-decanoyl-ACP ⇌ H2O + 15-methyl-trans-hexa-dec-2-enoyl-ACP  (cytosol)
   Genes: SCJ95680.1

166. 15-methyl-trans-hexa-dec-2-enoyl-ACP:NAD+ oxidoreductase (A-specific) (rxn05444_c0), EC 1.3.1.0
   15-methyl-trans-hexa-dec-2-enoyl-ACP + NADH + H+ → 15-methyl-hexa-decanoyl-ACP + NAD  (cytosol)
   Genes: SCJ96009.1

167. 1-octadec-7-enoyl-sn-glycerol 3-phosphate O-acyltransferase (n-C18:1) (rxn08089_c0), EC 2.3.1.51
   Octadecenoyl-ACP + 1-octadec-11-enoyl-sn-glycerol 3-phosphate + H+ → ACP + 1,2-dioctadec-11-enoyl-sn-glycerol 3-phosphate  (cytosol)
   Genes: SCJ16454.1

168. anteisopentadecanoyl-Phosphatidylglycerophosphate phosphohydrolase (rxn10269_c0), EC 3.1.3.27
   Dianteisopentadecanoylphosphatidylglycerophosphate + H2O → Dianteisopentadecanoylphosphatidylglycerol + Phosphate + H+  (cytosol)
   Genes: SCJ15136.1

169. isoheptadecanoyl-Diacylglycerol kinase (rxn10253_c0), EC 2.7.1.107
   1,2-Diisoheptadecanoyl-sn-glycerol + ATP ⇌ 1,2-diisoheptadecanoyl-sn-glycerol 3-phosphate + ADP  (cytosol)
   Genes: SCJ66041.1

170. isoheptadecanoyl-phosphatidate cytidylyltransferase (rxn10220_c0), EC 2.7.7.41
   CTP + 1,2-diisoheptadecanoyl-sn-glycerol 3-phosphate → PPi + H+ + CDP-1,2-diisoheptadecanoylglycerol  (cytosol)
   Genes: SCJ31021.1

171. 3-hydroxyacyl-[acyl-carrier-protein] dehydratase (n-C18:0) (rxn07979_c0), EC 4.2.1.61
   R-3-Hydroxyoctadecanoyl-acyl-carrierprotein- ⇌ trans-octadec-2-enoyl-[acyl-carrier protein] + H2O  (cytosol)
   Genes: SCJ95680.1

172. enoyl-[acyl-carrier-protein] reductase (NADH) (n-C18:0) (rxn08396_c0), EC 1.3.1.9
   NADH + H+ + trans-octadec-2-enoyl-[acyl-carrier protein] ⇌ Octadecanoyl-ACP + NAD  (cytosol)
   Genes: SCJ96009.1

173. anteisoheptadecanoyl-Phosphatidylglycerophosphate phosphohydrolase (rxn10266_c0), EC 3.1.3.27
   Dianteisoheptadecanoylphosphatidylglycerophosphate + H2O → Dianteisoheptadecanoylphosphatidylglycerol + Phosphate + H+  (cytosol)
   Genes: SCJ15136.1

174. teichuronic acid (n=45), unlinked, GalNAc-GlcA repeated (rxn09996_c0)
   45 UDP-N-acetyl-D-galactosamine + 45 UDPglucuronate ⇌ teichuronic acid (GlcA + GalNac, 45 repeating unit) + 45 UDP + 45 UMP  (cytosol)
   Genes: SCJ98049.1

175. phosphatidylglycerol phosphate phosphatase (n-C14:0) (rxn09102_c0), EC 3.1.3.27
   Phosphatidylglycerophosphate ditetradecanoyl + H2O → Phosphatidylglycerol ditetradecanoyl + Phosphate + H+  (cytosol)
   Genes: SCJ15136.1

176. 3-Oxooctodecanoyl-ACP:malonyl-[acyl-carrier-protein] C-acyltransferase (decarboxylating) (rxn05460_c0), EC 2.3.1.0
   hexadecanoyl-acp + Malonyl-acyl-carrierprotein- → CO2 + ACP + 3-Oxooctodecanoyl-ACP  (cytosol)
   Genes: SCJ31764.1 or SCI55081.1 or SCJ32048.1 or SCJ32147.1

177. 3-Hydroxyoctodecanoyl-ACP:NADP+ oxidoreductase (rxn05461_c0), EC 1.1.1.0
   3-Oxooctodecanoyl-ACP + NADPH + H+ ⇌ 3-Hydroxyoctodecanoyl-ACP + NADP  (cytosol)
   Genes: SCJ96260.1 or SCK00491.1 or SCJ97574.1

178. trans-Octodec-2-enoyl-ACP hydro-lyase (rxn05462_c0), EC 4.2.1.0
   3-Hydroxyoctodecanoyl-ACP ⇌ trans-Octodec-2-enoyl-ACP + H2O  (cytosol)
   Genes: SCJ95680.1

179. anteisopentadecanoyl-Diacylglycerol kinase (rxn10257_c0), EC 2.7.1.107
   1,2-Dianteisopentadecanoyl-sn-glycerol + ATP ⇌ ADP + 1,2-dianteisopentadecanoyl-sn-glycerol 3-phosphate  (cytosol)
   Genes: SCJ66041.1

180. anteisopentadecanoyl-phosphatidate cytidylyltransferase (rxn10224_c0), EC 2.7.7.41
   1,2-dianteisopentadecanoyl-sn-glycerol 3-phosphate + CTP → PPi + H+ + CDP-1,2-dianteisopentadecanoylglycerol  (cytosol)
   Genes: SCJ31021.1

181. anteisopentadecanoyl-lipoteichoic acid synthesis (n=24), linked, unsubstituted (rxn10296_c0), EC 2.7.8.12
   Diglucosyl-1,2 dianteisopentadecanoylglycerol + 24 CDPglycerol ⇌ 24 CMP + 24 H+ + Anteisopentadecanoyllipoteichoic acid (n=24), linked, unsubstituted  (cytosol)
   Genes: SCI54827.1

182. anteisopentadecanoyl-lipoteichoic acid synthesis (n=24), linked, N-acetylglucosamine substituted (rxn10314_c0), EC 2.7.8.-
   Anteisopentadecanoyllipoteichoic acid (n=24), linked, unsubstituted + 24 UDP-N-acetylglucosamine ⇌ Anteisopentadecanoyllipoteichoic acid (n=24), linked, N-acetyl-D-glucosamine + 24 UDP  (cytosol)
   Genes: SCJ51026.1 or SCJ30347.1 or SCI78895.1 or SCJ90502.1 or SCJ07539.1 or SCJ66985.1 or SCJ19519.1 or SCJ51166.1

183. 9-methyl-3-oxo-decanoyl-ACP:NADP+ oxidoreductase (rxn05393_c0), EC 1.1.1.0
   9-methyl-3-oxo-decanoyl-ACP + NADPH + H+ ⇌ 9-methyl-3-hydroxy-decanoyl-ACP + NADP  (cytosol)
   Genes: SCJ96260.1

184. anteisoheptadecanoyl-lipoteichoic acid synthesis (n=24), linked, unsubstituted (rxn10293_c0), EC 2.7.8.12
   Diglucosyl-1,2 dianteisoheptadecanoylglycerol + 24 CDPglycerol ⇌ Anteisoheptadecanoyllipoteichoic acid (n=24), linked, unsubstituted + 24 CMP + 24 H+  (cytosol)
   Genes: SCI54827.1

185. FACOAL140(ISO) (rxn05247_c0), EC 6.2.1.3
   fa1 + ATP + CoA → fa1coa + PPi + AMP  (cytosol)
   Genes: SCJ78799.1 or SCJ08273.1 or SCJ86757.1 or SCJ79759.1 or SCJ06820.1 or SCI47848.1 or SCJ01180.1

186. phosphatidylglycerol phosphate phosphatase (n-C14:0) (rxn09101_c0), EC 3.1.3.27
   Phosphatidylglycerophosphate didodecanoyl + H2O → Phosphatidylglycerol didodecanoyl + Phosphate + H+  (cytosol)
   Genes: SCJ15136.1

187. isotetradecanoyl-Phosphatidylglycerophosphate phosphohydrolase (rxn10267_c0), EC 3.1.3.27
   Diisotetradecanoylphosphatidylglycerophosphate + H2O → Diisotetradecanoylphosphatidylglycerol + Phosphate + H+  (cytosol)
   Genes: SCJ15136.1

188. 9-methyl-trans-dec-2-enoyl-ACP:NAD+ oxidoreductase (A-specific) (rxn05441_c0), EC 1.3.1.0
   9-methyl-trans-dec-2-enoyl-ACP + NADH + H+ → 9-methyl-decanoyl-ACP + NAD  (cytosol)
   Genes: SCJ96009.1

189. 4-methyl-trans-pent-2-enoyl-ACP:NAD+ oxidoreductase (A-specific) (rxn05445_c0), EC 1.3.1.0
   4-methyl-trans-pent-2-enoyl-ACP + NADH + H+ → 4-methyl-pentanoyl-ACP + NAD  (cytosol)
   Genes: SCJ96009.1

190. 12-methyl-trans-tridec-2-enoyl-ACP:NAD+ oxidoreductase (A-specific) (rxn05449_c0), EC 1.3.1.0
   12-methyl-trans-tridec-2-enoyl-ACP + NADH + H+ → 12-methyl-tridecanoyl-ACP + NAD  (cytosol)
   Genes: SCJ96009.1

191. Glycerone phosphate phosphohydrolase (alkaline optimum) (rxn00743_c0), EC 3.1.3.1, 3.1.3.2
   H2O + Glycerone-phosphate → Glycerone + Phosphate  (cytosol)
   Genes: SCI43666.1 or SCI99365.1 or SCI66034.1

192. FACOAL170(ISO) (rxn05252_c0), EC 6.2.1.3
   fa11 + ATP + CoA → fa11coa + PPi + AMP  (cytosol)
   Genes: SCJ78799.1 or SCJ08273.1 or SCJ86757.1 or SCJ79759.1 or SCJ06820.1 or SCI47848.1 or SCJ01180.1

193. isopentadecanoyl-lipoteichoic acid synthesis (n=24), linked, unsubstituted (rxn10295_c0), EC 2.7.8.12
   Diglucosyl-1,2 diisopentadecanoylglycerol + 24 CDPglycerol ⇌ 24 CMP + 24 H+ + Isopentadecanoyllipoteichoic acid (n=24), linked, unsubstituted  (cytosol)
   Genes: SCI54827.1

194. isopentadecanoyl-lipoteichoic acid synthesis (n=24), linked, N-acetylglucosamine substituted (rxn10313_c0), EC 2.7.8.-
   Isopentadecanoyllipoteichoic acid (n=24), linked, unsubstituted + 24 UDP-N-acetylglucosamine ⇌ Isopentadecanoyllipoteichoic acid (n=24), linked, N-acetyl-D-glucosamine + 24 UDP  (cytosol)
   Genes: SCJ51026.1 or SCJ30347.1 or SCI78895.1 or SCJ90502.1 or SCJ07539.1 or SCJ66985.1 or SCJ19519.1 or SCJ51166.1

195. FACOAL150(ISO) (rxn05249_c0), EC 6.2.1.3
   fa3 + ATP + CoA → fa3coa + PPi + AMP  (cytosol)
   Genes: SCJ78799.1 or SCJ08273.1 or SCJ86757.1 or SCJ79759.1 or SCJ06820.1 or SCI47848.1 or SCJ01180.1

196. Dihydrolipoamide:NAD+ oxidoreductase (rxn01241_c0), EC 1.8.1.4
   Dihydrolipoamide + NAD ⇌ Lipoamide + NADH + H+  (cytosol)
   Genes: SCJ80831.1 or SCJ85414.1 or SCJ96284.1 or SCI30517.1

197. murein D,D-endopeptidase (murein4px4px4p) (periplasm) (rxn08898_c0)
   three disacharide linked murein units (tetrapeptide crosslinked tetrapeptide (A2pm->D-ala) & tetrapeptide corsslinked tetrapeptide (A2pm->D-ala)) (middle of chain) + H2O ⇌ three disacharide linked murein units (tetrapeptide crosslinked tetrapeptide (A2pm->D-ala), one uncrosslinked tetrapaptide) (middle of chain)  (cytosol)
   Genes: SCI30595.1

198. diacylglycerol kinase (n-C12:0) (rxn08294_c0), EC 2.7.1.107
   1,2-Diacyl-sn-glycerol didodecanoyl + ATP → ADP + 1,2-didodecanoyl-sn-glycerol 3-phosphate  (cytosol)
   Genes: SCJ66041.1

199. CDP-diacylglycerol synthetase (n-C12:0) (rxn08306_c0), EC 2.7.7.41
   1,2-didodecanoyl-sn-glycerol 3-phosphate + CTP → CDP-1,2-didodecanoylglycerol + PPi + H+  (cytosol)
   Genes: SCJ31021.1

200. 6-methyl-3-oxo-heptanoyl-ACP:NADP+ oxidoreductase (rxn05414_c0), EC 1.1.1.0
   6-methyl-3-oxo-heptanoyl-ACP + NADPH + H+ ⇌ 6-methyl-3-hydroxy-heptanoyl-ACP + NADP  (cytosol)
   Genes: SCJ96260.1

201. 8-methyl-trans-non-2-enoyl-ACP:NAD+ oxidoreductase (A-specific) (rxn05447_c0), EC 1.3.1.0
   8-methyl-trans-non-2-enoyl-ACP + NADH + H+ → 8-methyl-nonanoyl-ACP + NAD  (cytosol)
   Genes: SCJ96009.1

202. myristoyl-lipoteichoic acid synthesis (n=24), linked, unsubstituted (rxn10290_c0), EC 2.7.8.12
   Diglucosyl-1,2 dimyristoylglycerol + 24 CDPglycerol ⇌ Myristoyllipoteichoic acid (n=24), linked, unsubstituted + 24 CMP + 24 H+  (cytosol)
   Genes: SCI54827.1

203. myristoyl-lipoteichoic acid synthesis (n=24), linked, N-acetylglucosamine substituted (rxn10308_c0), EC 2.7.8.-
   24 UDP-N-acetylglucosamine + Myristoyllipoteichoic acid (n=24), linked, unsubstituted ⇌ Myristoyllipoteichoic acid (n=24), linked, N-acetyl-D-glucosamine + 24 UDP  (cytosol)
   Genes: SCJ51026.1 or SCJ30347.1 or SCI78895.1 or SCJ90502.1 or SCJ07539.1 or SCJ66985.1 or SCJ19519.1 or SCJ51166.1

204. Undecaprenyl-diphospho-N-acetylmuramoyl-(N-acetylglucosamine)- (rxn03409_c0), EC 6.3.1.2
   ATP + NH3 + Undecaprenyl-diphospho-N-acetylmuramoyl--N-acetylglucosamine-L-ala-D-glu-meso-2-6-diaminopimeloyl-D-ala-D-ala → Undecaprenyl-diphospho-N-acetylmuramoyl-(N-acetylglucosamine)-L-alanyl-D-glutaminyl-meso-2,6-diaminopimeloyl-D-alanyl-D-alanine + ADP + Phosphate + H+  (cytosol)
   Genes: SCJ73682.1

205. CDP-glycerol:poly(glycerophosphate) glycerophosphotransferase (rxn10192_c0), EC 2.7.8.12
   N-Acetyl-beta-D-mannosaminyl-1,4-N-acetyl-D- glucosaminyldiphosphoundecaprenol + 45 CDPglycerol ⇌ 45 CMP + 45 H+ + Prenol-45n teichoic acid  (cytosol)
   Genes: SCI54827.1

206. 3-hydroxyacyl-[acyl-carrier-protein] dehydratase (n-C14:1) (rxn07977_c0), EC 4.2.1.61
   (R)-3-hydroxy-cis-myristol-7-eoyl-[acyl-carrier protein] ⇌ trans-3-cis-7-myristoleoyl-[acyl-carrier protein] + H2O  (cytosol)
   Genes: SCJ95680.1

207. 8-methyl-3-oxo-decanoyl-ACP:NADP+ oxidoreductase (rxn05368_c0), EC 1.1.1.0
   8-methyl-3-oxo-decanoyl-ACP + NADPH + H+ ⇌ 8-methyl-3-hydroxy-decanoyl-ACP + NADP  (cytosol)
   Genes: SCJ96260.1

208. palmitoyl-lipoteichoic acid synthesis (n=24), linked, unsubstituted (rxn10289_c0), EC 2.7.8.12
   Diglucosyl-1,2 dipalmitoylglycerol + 24 CDPglycerol ⇌ 24 CMP + 24 H+ + Palmitoyllipoteichoic acid (n=24), linked, unsubstituted  (cytosol)
   Genes: SCI54827.1

209. palmitoyl-lipoteichoic acid synthesis (n=24), linked, N-acetylglucosamine substituted (rxn10307_c0), EC 2.7.8.-
   Palmitoyllipoteichoic acid (n=24), linked, unsubstituted + 24 UDP-N-acetylglucosamine ⇌ Palmitoyllipoteichoic acid (n=24), linked, N-acetyl-D-glucosamine + 24 UDP  (cytosol)
   Genes: SCJ51026.1 or SCJ30347.1 or SCI78895.1 or SCJ90502.1 or SCJ07539.1 or SCJ66985.1 or SCJ19519.1 or SCJ51166.1

210. 4-methyl-3-oxo-hexanoyl-ACP:NADP+ oxidoreductase (rxn05360_c0), EC 1.1.1.0
   4-methyl-3-oxo-hexanoyl-ACP + NADPH + H+ ⇌ NADP + 4-methyl-3-hydroxy-hexanoyl-ACP  (cytosol)
   Genes: SCJ96260.1

211. 4-methyl-3-hydroxy-hexanoyl-ACP hydro-lyase (rxn05361_c0), EC 4.2.1.0
   4-methyl-3-hydroxy-hexanoyl-ACP ⇌ 4-methyl-trans-hex-2-enoyl-ACP + H2O  (cytosol)
   Genes: SCJ95680.1

212. 4-methyl-trans-hex-2-enoyl-ACP:NAD+ oxidoreductase (A-specific) (rxn05433_c0), EC 1.3.1.0
   NADH + H+ + 4-methyl-trans-hex-2-enoyl-ACP → 4-methyl-hexanoyl-ACP + NAD  (cytosol)
   Genes: SCJ96009.1

213. phosphatidylglycerol phosphate phosphatase (n-C16:0) (rxn09104_c0), EC 3.1.3.27
   Phosphatidylglycerophosphate dihexadecanoyl + H2O → Phosphatidylglycerol dihexadecanoyl + Phosphate + H+  (cytosol)
   Genes: SCJ15136.1

214. phosphatidylglycerol phosphate phosphatase (n-C18:1) (rxn09107_c0), EC 3.1.3.27
   Phosphatidylglycerophosphate dioctadec-11-enoyl + H2O → Phosphatidylglycerol dioctadec-11-enoyl + Phosphate + H+  (cytosol)
   Genes: SCJ15136.1

215. protein-dithiol:NADP+ oxidoreductase (rxn06526_c0), EC 1.8.1.8
   Protein dithiol + NADP ⇌ Protein disulfide + NADPH + H+  (cytosol)
   Genes: SCJ94671.1

216. Cystathionine L-homocysteine-lyase (deaminating) (rxn00950_c0), EC 4.4.1.8
   Cystathionine + H2O → NH3 + Pyruvate + Homocysteine  (cytosol)
   Genes: SCJ67656.1 or SCJ95869.1

217. UTP:pyruvate 2-O-phosphotransferase (rxn00460_c0), EC 2.7.1.40
   UTP + Pyruvate → UDP + Phosphoenolpyruvate + H+  (cytosol)
   Genes: SCJ95356.1

218. pyruvate ferredoxin oxidoreductase (rxn05938_c0), EC 1.2.7.1
   Reducedferredoxin + CO2 + Acetyl-CoA + H+ ⇌ Oxidizedferredoxin + CoA + Pyruvate  (cytosol)
   Genes: SCI82821.1

219. CTP:pyruvate 2-O-phosphotransferase (rxn00411_c0), EC 2.7.1.40
   Pyruvate + CTP → Phosphoenolpyruvate + H+ + CDP  (cytosol)
   Genes: SCJ95356.1

220. 2-Acetolactate pyruvate-lyase (carboxylating) (rxn02185_c0), EC 2.2.1.6
   Pyruvate + 2-Hydroxyethyl-ThPP → TPP + ALCTT  (cytosol)

221. (S)-2-Aceto-2-hydroxybutanoate pyruvate-lyase (carboxylating) (rxn03194_c0), EC 2.2.1.6
   2-Oxobutyrate + 2-Hydroxyethyl-ThPP ⇌ TPP + 2-Aceto-2-hydroxybutanoate  (cytosol)
   Genes: SCJ84933.1 and SCJ84921.1

222. 2-Acetolactate methylmutase (rxn02187_c0), EC 5.4.99.3
   ALCTT → 2-Oxo-3-hydroxyisovalerate  (cytosol)

223. 3-(indol-3-yl)pyruvate:ferredoxin oxidoreductase (decarboxylating,CoA-indole-acetylating) (rxn07193_c0), EC 1.2.7.8
   Indolepyruvate + CoA + Oxidizedferredoxin ⇌ S-2-(Indol-3-yl)acetyl-CoA + CO2 + Reducedferredoxin  (cytosol)
   Genes: SCJ93350.1 or SCJ93357.1

224. isopentadecanoyl-Phosphatidylglycerophosphate phosphohydrolase (rxn10268_c0), EC 3.1.3.27
   Diisopentadecanoylphosphatidylglycerophosphate + H2O → Diisopentadecanoylphosphatidylglycerol + Phosphate + H+  (cytosol)
   Genes: SCJ15136.1

225. 4-amino-2-methyl-5-phosphomethylpyrimidine synthetase (rxn08131_c0)
   H2O + NAD + AIR ⇌ NADH + 2 Formate + 4 H+ + 4-Amino-5-phosphomethyl-2-methylpyrimidine  (cytosol)
   Genes: SCJ93817.1

226. Cobalt-precorrin-2 C(20)-methyltransferase (rxn04046_c0), EC 2.1.1.151
   S-Adenosyl-L-methionine + 2 H+ + Cobalt-precorrin 2 ⇌ S-Adenosyl-homocysteine + Cobalt-precorrin 3  (cytosol)
   Genes: SCJ96304.1

227. isotetradecanoyl-Diacylglycerol kinase (rxn10255_c0), EC 2.7.1.107
   1,2-Diisotetradecanoyl-sn-glycerol + ATP ⇌ ADP + 1,2-diisotetradecanoyl-sn-glycerol 3-phosphate  (cytosol)
   Genes: SCJ66041.1

228. isotetradecanoyl-phosphatidate cytidylyltransferase (rxn10222_c0), EC 2.7.7.41
   1,2-diisotetradecanoyl-sn-glycerol 3-phosphate + CTP → PPi + H+ + CDP-1,2-diisotetradecanoylglycerol  (cytosol)
   Genes: SCJ31021.1

229. 10-methyl-3-oxo-dodecanoyl-ACP:NADP+ oxidoreductase (rxn05372_c0), EC 1.1.1.0
   10-methyl-3-oxo-dodecanoyl-ACP + NADPH + H+ ⇌ NADP + 10-methyl-3-hydroxy-dodecanoyl-ACP  (cytosol)
   Genes: SCJ96260.1

230. 10-methyl-3-hydroxy-dodecanoyl-ACP hydro-lyase (rxn05373_c0), EC 4.2.1.0
   10-methyl-3-hydroxy-dodecanoyl-ACP ⇌ 10-methyl-trans-dodec-2-enoyl-ACP + H2O  (cytosol)
   Genes: SCJ95680.1

231. 10-methyl-trans-dodec-2-enoyl-ACP:NAD+ oxidoreductase (A-specific) (rxn05436_c0), EC 1.3.1.0
   NADH + H+ + 10-methyl-trans-dodec-2-enoyl-ACP → 10-methyl-dodecanoyl-ACP + NAD  (cytosol)
   Genes: SCJ96009.1

232. 12-methyl-3-oxo-tridecanoyl-ACP:NADP+ oxidoreductase (rxn05426_c0), EC 1.1.1.0
   12-methyl-3-oxo-tridecanoyl-ACP + NADPH + H+ ⇌ 12-methyl-3-hydroxy-tridecanoyl-ACP + NADP  (cytosol)
   Genes: SCJ96260.1

233. polyphosphate kinase (rxn00104_c0), EC 2.7.4.1
   ATP + PPi + H+ ⇌ ADP + Triphosphate  (cytosol)
   Genes: SCI77211.1

234. adenylate kinase (Inorganic triphosphate) (rxn10052_c0)
   AMP + Triphosphate ⇌ ADP + PPi  (cytosol)
   Genes: SCJ83722.1

235. rxn42230_c0, EC 2.5.1.17
   Reduced-Flavoproteins + 2 Cbi(II) + 2 ATP ⇌ Oxidized-Flavoproteins + 3 H+ + 2 Triphosphate + 2 Adenosyl cobinamide  (cytosol)
   Genes: SCJ65406.1 or SCJ57877.1 or SCJ65406.1

236. fatty-acid--CoA ligase (octadecenoate) (rxn09448_c0)
   octadecenoate + ATP + CoA → Octadecenoyl-CoA + PPi + AMP  (cytosol)
   Genes: SCJ78799.1 or SCJ08273.1 or SCJ86757.1 or SCJ79759.1 or SCJ06820.1 or SCI47848.1 or SCJ01180.1

237. Nucleoside triphosphate pyrophosphorylase (dttp) (rxn09014_c0), EC 3.6.1.-
   H2O + TTP → PPi + 2 H+ + dTMP  (cytosol)
   Genes: SCI99638.1

238. diacylglycerol kinase (n-C14:0) (rxn08295_c0), EC 2.7.1.107
   1,2-Diacyl-sn-glycerol ditetradecanoyl + ATP → ADP + 1,2-ditetradecanoyl-sn-glycerol 3-phosphate  (cytosol)
   Genes: SCJ66041.1

239. 4-(phosphonooxy)threonine:NAD oxidoreductase (rxn11663_c0), EC 1.1.1.262
   NAD + 4-(Phosphonooxy)-threonine → NADH + CO2 + 3-Amino-2-oxopropyl phosphate  (cytosol)
   Genes: SCI98428.1

240. diacylglycerol kinase (n-C16:1) (rxn08298_c0), EC 2.7.1.107
   1,2-Diacyl-sn-glycerol dihexadec-9-enoyl + ATP → ADP + 1,2-dihexadec-9-enoyl-sn-glycerol 3-phosphate  (cytosol)
   Genes: SCJ66041.1

241. CDP-diacylglycerol synthetase (n-C16:1) (rxn08310_c0), EC 2.7.7.41
   1,2-dihexadec-9-enoyl-sn-glycerol 3-phosphate + CTP → PPi + H+ + CDP-1,2-dihexadec-9-enoylglycerol  (cytosol)
   Genes: SCJ31021.1

242. rxn04132 (rxn04132_c0)
   5-Hydroxyisourate + H2O → CO2 + H+ + (R)-Allantoin  (cytosol)

243. rxn04133 (rxn04133_c0)
   H2O + 5-Hydroxyisourate → Allantoin + CO2 + H+  (cytosol)

244. RXN-13329 (rxn23589_c0)
   NH3 + Glyoxalate → Iminoglycine + H2O  (cytosol)

245. rxn12008 (rxn12008_c0), EC 2.5.1.-
   all-trans-Heptaprenyl diphosphate + Isopentenyldiphosphate → PPi + H+ + Farnesylfarnesylgeraniol  (cytosol)

246. O-Succinylbenzoyl-CoA 1,4-dihydroxy-2-naphthoate-lyase (rxn02898_c0), EC 4.1.3.36
   Succinylbenzoyl-CoA → CoA + 1-4-Dihydroxy-2-naphthoate  (cytosol)

247. LPS heptose kinase I (LPS core synthesis) (rxn08708_c0)
   heptosyl-heptosyl-kdo2-lipidA + ATP → phospho-heptosyl-heptosyl-kdo2-lipidA + ADP + 4 H+  (cytosol)

248. heptosyltransferase III (LPS core synthesis) (rxn08712_c0)
   ADP-L-glycero-D-manno-heptose + phospho-heptosyl-heptosyl-kdo2-lipidA → ADP + heptosyl-phospho-heptosyl-heptosyl-kdo2-lipidA  (cytosol)

249. LPS heptose kinase II (LPS core synthesis) (rxn08709_c0)
   heptosyl-phospho-heptosyl-heptosyl-kdo2-lipidA + ATP → phospho-heptosyl-phospho-heptosyl-heptosyl-kdo2-lipidA + ADP + H+  (cytosol)

250. 3-deoxy-D-manno-octulosonic acid transferase III (LPS core biosynthesis) (rxn08954_c0)
   CMP-KDO + phospho-heptosyl-phospho-heptosyl-heptosyl-kdo2-lipidA → CMP + H+ + kdo-phospho-heptosyl-phospho-heptosyl-heptosyl-kdo2-lipidA  (cytosol)

251. rhamnosyltransferase I (LPS core biosynthesis) (rxn09225_c0)
   kdo-phospho-heptosyl-phospho-heptosyl-heptosyl-kdo2-lipidA + 4 H+ + dTDP-rhamnose → inner core oligosaccharide lipid A + dTDP  (cytosol)

252. glucosyltransferase I (LPS core synthesis) (rxn08618_c0)
   UDP-glucose + inner core oligosaccharide lipid A → UDP + 4 H+ + glucosyl-inner core oligosaccharide lipid A  (cytosol)

253. galactosyltransferase I (LPS core synthesis) (rxn08583_c0)
   glucosyl-inner core oligosaccharide lipid A + UDP-glucose → galactosyl-glucosyl-inner core oligosaccharide lipid A + UDP  (cytosol)

254. glucosyltransferase II (LPS core synthesis) (rxn08619_c0)
   UDP-glucose + galactosyl-glucosyl-inner core oligosaccharide lipid A → UDP + glucosyl-galactosyl-glucosyl-inner core oligosaccharide lipid A  (cytosol)

255. glucosyltransferase III (LPS core synthesis) (rxn08620_c0)
   glucosyl-galactosyl-glucosyl-inner core oligosaccharide lipid A + UDP-glucose → UDP + glucosyl-glucosyl-galactosyl-glucosyl-inner core oligosaccharide lipid A  (cytosol)

256. heptosyltransferase IV (LPS core synthesis) (rxn08713_c0)
   glucosyl-glucosyl-galactosyl-glucosyl-inner core oligosaccharide lipid A + ADP-L-glycero-D-manno-heptose → ADP + core oligosaccharide lipid A  (cytosol)

257. riboflavin synthase alpha chain (rxn11279_c0)
   5-Amino-6--5-phosphoribitylaminouracil + 4--1-D-Ribitylamino-5-aminouracil → Phosphate + 2 6-7-Dimethyl-8--1-D-ribityllumazine  (cytosol)

258. 3-oxoacyl-[acyl-carrier-protein] reductase (rxn12940_c0)
   NADPH + H+ + 3-oxooctanoyl-acp → 3-hydroxyoctanoyl-acp + NADP  (cytosol)

259. 3-hydroxyacyl-[acyl-carrier-protein] dehydrase (rxn12929_c0)
   3-hydroxyoctanoyl-acp → H2O + (2E)-Octenoyl-[acp]  (cytosol)

260. 3-oxoacyl-[acyl-carrier-protein] reductase (rxn12939_c0)
   NADPH + H+ + 3-Oxohexanoyl-[acp] → 3-hydroxyhexanoyl-acp + NADP  (cytosol)

261. 3-hydroxyacyl-[acyl-carrier-protein] dehydrase (rxn12928_c0)
   3-hydroxyhexanoyl-acp → H2O + (2E)-Hexenoyl-[acp]  (cytosol)

262. 3-oxoacyl-[acyl-carrier-protein] reductase (rxn12943_c0)
   NADPH + H+ + 3-oxotetradecanoyl-acp → 3-hydroxytetradecanoyl-acp + NADP  (cytosol)

263. 3-hydroxyacyl-[acyl-carrier-protein] dehydrase (rxn12934_c0)
   3-hydroxytetradecanoyl-acp → H2O + (2E)-Tetradecenoyl-[acp]  (cytosol)

264. 3-oxoacyl-[acyl-carrier-protein] reductase (rxn12941_c0)
   NADPH + H+ + 3-oxodecanoyl-acp → NADP + 3-hydroxydecanoyl-acp  (cytosol)

265. 3-hydroxyacyl-[acyl-carrier-protein] dehydrase (rxn12930_c0)
   3-hydroxydecanoyl-acp → H2O + (2E)-Decenoyl-[acp]  (cytosol)

266. CYSTATHIONASE-RXN (rxn19346_c0)
   H2O + (2R)-2-azaniumyl-4-{[(2R)-2-azaniumyl-2-carboxylatoethyl]sulfanyl}butanoate → L-Cysteine + L-Homoserine  (cytosol)

267. GLYCOLALD-DEHYDROG-RXN (rxn30685_c0)
   NAD + Glycolaldehyde → NADH + Glycolate  (cytosol)

268. rxn47493_c0
   NH3 + phosphoribulosylformimino-AICAR-phosphate → H2O + H+ + D-erythro-imidazol-glycerol-phosphate + AICAR  (cytosol)

269. biotin-carboxyl-carrier-protein:carbon-dioxide ligase (ADP-forming) (rxn06672_c0), EC 6.3.4.14
   H2CO3 + Holo-[carboxylase] + ATP → Carboxybiotin-carboxyl-carrier protein + ADP + Phosphate + H+  (cytosol)
   Genes: SCJ82381.1 and SCJ82402.1

270. Acetyl-CoA:carbon-dioxide ligase (ADP-forming) (rxn06673_c0), EC 6.4.1.2
   Acetyl-CoA + Carboxybiotin-carboxyl-carrier protein → Malonyl-CoA + Holo-[carboxylase]  (cytosol)
   Genes: SCJ82357.1 and SCJ82357.1

271. quinone reductase (rxn08976_c0), EC 1.6.5.2, 1.6.5.3
   2-Demethylmenaquinone 8 + NADH + H+ → NAD + 2-Demethylmenaquinol 8  (cytosol)
   Genes: SCJ91956.1 or SCJ88118.1

272. fumarate reductase (rxn08528_c0), EC 1.3.99.1
   Fumarate + 2-Demethylmenaquinol 8 → Succinate + 2-Demethylmenaquinone 8  (cytosol)